Organism: Bacteroides sp. 2_1_22
Category: Metabolite Pathway / Metabolic
Propagated by homology from SMP0001065

## Description
Phospholipids are membrane components in E. coli. The major phospholipids of E. coli are phosphatidylethanolamine, phosphatidylglycerol, and cardiolipin. All phospholipids contain sn-glycerol-3-phosphate esterified with fatty acids at the sn-1 and sn-2 positions. The reaction starts from a glycerone phosphate (dihydroxyacetone phosphate) produced in glycolysis. The glycerone phosphate is transformed into an sn-glycerol 3-phosphate (glycerol 3 phosphate) by NADPH-driven glycerol-3-phosphate dehydrogenase. sn-Glycerol 3-phosphate is transformed to a 1-acyl-sn-glycerol 3-phosphate (lysophosphatidic acid). This can be achieved by an sn-glycerol-3-phosphate acyltransferase that interacts either with a long-chain acyl-CoA or with an acyl-[acp]. The 1-acyl-sn-glycerol 3-phosphate is transformed into a 1,2-diacyl-sn-glycerol 3-phosphate (phosphatidic acid) through a 1-acylglycerol-3-phosphate O-acyltransferase. This compound is then converted into a CPD-diacylglycerol through a CTP phosphatidate cytididyltransferase. CPD-diacylglycerol can be transformed either into an L-1-phosphatidylserine or an L-1-phosphatidylglycerol-phosphate through a phosphatidylserine synthase or a phosphatidylglycerophosphate synthase, respectively. The L-1-phosphatidylserine transforms into L-1-phosphatidylethanolamine through a phosphatidylserine decarboxylase. On the other hand, L-1-phosphatidylglycerol-phosphate gets transformed into an L-1-phosphatidyl-glycerol through a phosphatidylglycerophosphatase. These 2 products combine to produce a cardiolipin and an ethanolamine. The L-1 phosphatidyl-glycerol can also interact with cardiolipin synthase resulting in a glycerol and a cardiolipin.

## Proteins
Glycerol-3-phosphate dehydrogenase; 1-acyl-sn-glycerol-3-phosphate acyltransferase; Phosphatidate cytidylyltransferase; Cardiolipin synthase; CDP-diacylglycerol--serine O-phosphatidyltransferase; Phosphatidylglycerophosphatase A; Pyruvate dehydrogenase

## Genes in the diagram
HMPREF0102_01897, HMPREF0102_03856, HMPREF0102_02509, cdsA, HMPREF0102_02004, HMPREF0102_03668, pssA, HMPREF0102_04230, pgpA, HMPREF0102_03235

## Metabolites
acyl-[acp] ; a holo-[acyl-carrier protein]; Carbon dioxide; CDP-DG(14:0/18:1(9Z)); CDP-DG(19:0cycw7/14:0); CL(14:0/18:1(9Z)/19:0cycw7/14:0); Coenzyme A; Cytidine monophosphate; Cytidine triphosphate; Dihydroxyacetone phosphate; Ethanolamine; Glycerol; Glycerol 3-phosphate; Hydrogen Ion; L-Serine; LysoPA(14:0/0:0); NADP; NADPH; Oleoyl-CoA; PA(14:0/18:1(9Z)); PE(14:0/18:1(9Z)); PG(14:0/18:1(9Z)); PG(19:0cycw7/14:0); PGP(19:0cycw7/14:0); Phosphate; Protein; PS(14:0/18:1(9Z)); Pyrophosphate; Tetradecanoyl-CoA ; Water

## Reactions among these elements
1. PG(19:0cycw7/14:0) + PG(14:0/18:1(9Z)) => Glycerol + CL(14:0/18:1(9Z)/19:0cycw7/14:0); catalysed by cardiolipin synthase
2. LysoPA(14:0/0:0) + Oleoyl-CoA => Coenzyme A + PA(14:0/18:1(9Z)); catalysed by 1-Acyl-sn-glycerol-3-phosphate acyltransferase
3. PA(14:0/18:1(9Z)) + Hydrogen Ion + Cytidine triphosphate => Pyrophosphate + CDP-DG(14:0/18:1(9Z)); catalysed by Phosphatidate cytidylyltransferase

Pathway: Phospholipid Biosynthesis CL(14:0/18:1(9Z)/19:0cycw7/14:0) (SMP0630149)